Clostridium thermocellum DSM1313 (TrinhLab/ctherm-gem): Glycine, serine and threonine metabolism
Organism: Acetivibrio thermocellus
16 reactions and 15 genes.

- ATP + L-Aspartate_C4H7NO4 => ADP_C10H15N5O10P2 + 4-Phospho-L-aspartate_C4H8NO7P in the cytosol. ATP:L-aspartate 4-phosphotransferase (EC 2.7.2.4), encoded by Clo1313_0873.
- NADP+_C21H28N7O17P3 + Orthophosphate_H3O4P + L-Aspartate 4-semialdehyde_C4H7NO3 <=> NADPH_C21H30N7O17P3 + H+_p+1 + 4-Phospho-L-aspartate_C4H8NO7P in the cytosol. L-Aspartate-4-semialdehyde:NADP+ oxidoreductase (phosphorylating) (EC 1.2.1.11), encoded by Clo1313_1255.
- NADPH_C21H30N7O17P3 + H+_p+1 + L-Aspartate 4-semialdehyde_C4H7NO3 => NADP+_C21H28N7O17P3 + L-Homoserine_C4H9NO3 in the cytosol. L-homoserine:NADP+ oxidoreductase (EC 1.1.1.3), encoded by Clo1313_1938 or Clo1313_0872.
- NAD+_C21H27N7O14P2 + D-Glycerate_C3H6O4 <=> NADH_C21H29N7O14P2 + H+_p+1 + Hydroxypyruvate_C3H4O4 in the cytosol. D-Glycerate:NAD+ 2-oxidoreductase (EC 1.1.1.26, 1.1.1.29, 1.1.1.81), encoded by Clo1313_1953.
- NADH_C21H29N7O14P2 + H+_p+1 + L-Aspartate 4-semialdehyde_C4H7NO3 => NAD+_C21H27N7O14P2 + L-Homoserine_C4H9NO3 in the cytosol. L-Homoserine:NAD+ oxidoreductase (EC 1.1.1.3), encoded by Clo1313_1938 or Clo1313_0872.
- NAD+_C21H27N7O14P2 + 3-Phospho-D-glycerate_C3H7O7P => NADH_C21H29N7O14P2 + H+_p+1 + 3-Phosphonooxypyruvate_C3H5O7P in the cytosol. 3-Phospho-D-glycerate:NAD+ 2-oxidoreductase (EC 1.1.1.95), encoded by Clo1313_0586.
- 2-Oxoglutarate_C5H6O5 + O-Phospho-L-serine_C3H8NO6P <=> L-Glutamate_C5H9NO4 + 3-Phosphonooxypyruvate_C3H5O7P in the cytosol. 3-Phosphoserine:2-oxoglutarate aminotransferase (EC 2.6.1.52), encoded by Clo1313_1931.
- 2-Oxoglutarate_C5H6O5 + Glycine_C2H5NO2 <=> L-Glutamate_C5H9NO4 + Glyoxylate_C2H2O3 in the cytosol. Glycine:2-oxoglutarate aminotransferase (EC 2.6.1.4, 2.6.1.44), encoded by Clo1313_1964.
- Glyoxylate_C2H2O3 + L-Serine_C3H7NO3 => Glycine_C2H5NO2 + Hydroxypyruvate_C3H4O4 in the cytosol. L-Serine:glyoxylate aminotransferase (EC 2.6.1.45), encoded by Clo1313_1964.
- Acetyl-CoA_C23H38N7O17P3S + Glycine_C2H5NO2 <=> CoA_C21H36N7O16P3S + L-2-Amino-3-oxobutanoic acid_C4H7NO3 in the cytosol. Acetyl-CoA:glycine C-acetyltransferase (EC 2.3.1.29), encoded by Clo1313_2210.
- L-Serine_C3H7NO3 + Tetrahydrofolate_C19H23N7O6 <=> H2O + Glycine_C2H5NO2 + 5,10-Methylenetetrahydrofolate_C20H23N7O6 in the cytosol. 5,10-Methylenetetrahydrofolate:glycine hydroxymethyltransferase (EC 2.1.2.1), encoded by Clo1313_1155.
- Pyruvate_C3H4O3 + L-Serine_C3H7NO3 <=> L-Alanine_C3H7NO2 + Hydroxypyruvate_C3H4O4 in the cytosol. L-Serine:pyruvate aminotransferase (EC 2.6.1.51), encoded by Clo1313_1964.
- H2O + O-Phospho-L-serine_C3H8NO6P => L-Serine_C3H7NO3 + Orthophosphate_H3O4P in the cytosol. O-phospho-L-serine phosphohydrolase (EC 3.1.3.3), no gene assigned.
- L-Serine_C3H7NO3 + Indoleglycerol phosphate_C11H14NO6P => H2O + L-Tryptophan_C11H12N2O2 + D-Glyceraldehyde 3-phosphate_C3H7O6P in the cytosol. L-serine hydro-lyase [L-tryptophan and glyceraldehyde-3-phosphate-forming] (EC 4.2.1.20), encoded by Clo1313_0837 or Clo1313_0836 or Clo1313_1046.
- H2O + O-Phospho-L-homoserine_C4H10NO6P => Orthophosphate_H3O4P + L-Threonine_C4H9NO3 in the cytosol. O-phospho-L-homoserine phosphate-lyase (adding water;L-threonine-forming) (EC 4.2.3.1), encoded by Clo1313_0867.
- ATP + D-Glycerate_C3H6O4 => ADP_C10H15N5O10P2 + H+_p+1 + 3-Phospho-D-glycerate_C3H7O7P in the cytosol. ATP:(R)-glycerate 3-phosphotransferase (EC 2.7.1.31), encoded by Clo1313_2359.